# Phosphatidylcholine Biosynthesis PC(18:0/16:0) (SMP0166434, PW168103)

Organism: Rattus norvegicus
Category: Metabolite Pathway / Metabolic
Propagated by homology from PW015235

## Reactions among these elements
1. Ethanolamine + Adenosine triphosphate => O-Phosphoethanolamine + Adenosine diphosphate + Hydrogen Ion; enzyme: Choline/ethanolamine kinase (Chka)
2. Cytidine triphosphate + O-Phosphoethanolamine => Pyrophosphate + CDP-ethanolamine; enzyme: Ethanolamine-phosphate cytidylyltransferase (Pcyt2)
3. CDP-ethanolamine + DG(18:0/16:0/0:0) => Cytidine monophosphate + PE(18:0/16:0); enzyme: Choline/ethanolaminephosphotransferase
4. S-Adenosylmethionine + PE(18:0/16:0) => S-Adenosylhomocysteine + PE-NMe(18:0/16:0); enzyme: Phosphatidylethanolamine N-methyltransferase
5. PE-NMe(18:0/16:0) + S-Adenosylmethionine => PE-NMe2(18:0/16:0) + S-Adenosylhomocysteine; enzyme: Phosphatidylethanolamine N-methyltransferase
6. S-Adenosylmethionine + PE-NMe2(18:0/16:0) => S-Adenosylhomocysteine + PC(18:0/16:0); enzyme: Phosphatidylethanolamine N-methyltransferase
7. Choline + Adenosine triphosphate => Phosphorylcholine + Adenosine diphosphate; enzyme: Choline/ethanolamine kinase (Chka)
8. Phosphorylcholine + Cytidine triphosphate + Hydrogen Ion => CDP-Choline + Pyrophosphate; enzyme: Choline-phosphate cytidylyltransferase (Pcyt1a)
9. CDP-Choline + DG(18:0/16:0/0:0) => Cytidine monophosphate + Hydrogen Ion + PC(18:0/16:0); enzyme: Choline/ethanolaminephosphotransferase
10. Phosphorylcholine => CDP-Choline; enzyme: Choline-phosphate cytidylyltransferase A (Pcyt2)
11. PS(18:0/16:0) + Hydrogen Ion => PE(18:0/16:0) + Carbon dioxide; enzyme: phosphatidylserine decarboxylase, Phosphatidylserine decarboxylase

## Proteins
Ethanolamine-phosphate cytidylyltransferase (Pcyt2, Q6AZ30); Ethanolamine-phosphate cytidylyltransferase (Pcyt2, O88637); Phosphatidylethanolamine N-methyltransferase (Pemt, Q08388); Phosphatidylethanolamine N-methyltransferase (Pemt, Q5BK89); Choline-phosphate cytidylyltransferase; Choline/ethanolamine kinase; Choline/EthanolaminePhosphoTransferase

## Genes in the diagram
Pcyt1b, Etnk2, Selenoi, Pisd

## Metabolites
Adenosine diphosphate; Adenosine triphosphate; Carbon dioxide; CDP-Choline; CDP-ethanolamine; Choline; Cytidine monophosphate; Cytidine triphosphate; DG(18:0/16:0/0:0); Ethanolamine; Hydrogen Ion; O-Phosphoethanolamine; PC(18:0/16:0); PE(18:0/16:0); PE-NMe(18:0/16:0); PE-NMe2(18:0/16:0); Phosphorylcholine; PS(18:0/16:0); Pyrophosphate; S-Adenosylhomocysteine; S-Adenosylmethionine

## Description
Phosphatidylcholines (PC) are a class of phospholipids that incorporate a phosphocholine headgroup into a diacylglycerol backbone. They are the most abundant phospholipid in eukaryotic cell membranes and has both structural and signalling roles. In eukaryotes, there exist two phosphatidylcholine biosynthesis pathways: the Kennedy pathway and the methylation pathway. The Kennedy pathway begins with the direct phosphorylation of free choline into phosphocholine followed by conversion into CDP-choline and subsequently phosphatidylcholine. It is the major synthesis route in animals. The methylation pathway involves the 3 successive methylations of phosphatidylethanolamine to form phosphatidylcholine. The first reaction of the Kennedy pathway involves the cytosol-localized enzyme choline/ethanolamine kinase catalyzing the conversion of choline into phosphocholine. Second, choline-phosphate cytidylyltransferase, localized to the endoplasmic reticulum membrane, catalyzes the conversion of phosphocholine to CDP-choline. Last, choline/ethanolaminephosphotransferase catalyzes phosphatidylcholine biosynthesis from CDP-choline. It requires either magnesium or manganese ions as cofactors. A parallel Kennedy pathway forms phosphatidylethanolamine from ethanolamine - the only difference being a different enzyme, ethanolamine-phosphate cytidylyltransferase, catalyzing the second step. Phosphatidylethanolamine is also synthesized from phosphatidylserine in the mitochondrial membrane by phosphatidylserine decarboxylase. Phosphatidylethanolamine funnels into the methylation pathway in which phosphatidylethanolamine N-methyltransferase (PEMT) then catalyzes three sequential N-methylation steps to convert phosphatidylethanolamine to phosphatidylcholine. PEMT uses S-adenosyl-L-methionine as a methyl donor.

## References
PMID 10493918, PMID 15489334, PMID 22673903, PMID 15057822, PMID 15632090